Sphingolipid metabolism in an organism or community that the file does not name
Subsystem of HOT1A3_DRAM_genome_annotated_KO_2023_05_03_10_00_30_gapfill_model_SEED_model (wosnat/HOT1A3-model), a genome-scale metabolic model of an organism or community that the file does not name. It holds 3 reactions and 2 genes.
The model file names no subsystems; reactions are grouped by the subsystem or pathway that their identifiers have in BiGG, VMH, KEGG or MetaCyc, so a group may be only a fragment of its pathway.

reaction | equation | compartment | EC | gene rule | PMID
rxn11567_c0: beta-D-Galactosyl-1,4-beta-D-glucosylceramide galactohydrolase | H2O + LacCer ⇌ Galactose + Glucocerebroside | cytosol_0 | 3.2.1.23 | ACZ81_RS01185 | -
rxn11587_c0: Digalactosylceramide galactohydrolase | H2O + Digalactosylceramide ⇌ Galactose + Cerebroside | cytosol_0 | 3.2.1.22 | ACZ81_RS01000 | -
rxn02409_c0: beta-D-Galactosyl-1,4-beta-D-glucosylceramide galactohydrolase | H2O + LacCer ⇌ beta D-Galactose + Glucocerebroside | cytosol_0 | 3.2.1.23 | ACZ81_RS01185 | -

Genes: ACZ81_RS01185, ACZ81_RS01000